W295_S160.asm1 (Gibbons-Lab/2023_cdiff_venturelli): Fatty Acid Degradation
Organism: an organism or community that the file does not name
7 reactions and 5 genes.
The model file names no subsystems; reactions are grouped by the subsystem or pathway that their identifiers have in BiGG, VMH, KEGG or MetaCyc, so a group may be only a fragment of its pathway.

reaction | equation | compartment | EC | gene rule | PMID
ACOAD1: Acyl-CoA dehydrogenase (butanoyl-CoA) | Crotonoyl-CoA + H+ + NADH -> Butanoyl-CoA + NAD+ | cytosol | 1.3.1.44, 1.3.1.9, 1.3.99.2 | W295_S160_k141_8_617 | -
ACOAD2: Acyl-CoA dehydrogenase (hexanoyl-CoA) | H+ + Trans-Hex-2-enoyl-CoA + NADH <-> Hexanoyl-CoA (n-C6:0CoA) + NAD+ | cytosol | 1.3.1.44 | W295_S160_k141_8_617 | -
ACOAD3: Acyl-CoA dehydrogenase (octanoyl-CoA) | NAD+ + Octanoyl-CoA (n-C8:0CoA) <-> H+ + NADH + Trans-Oct-2-enoyl-CoA | cytosol | 1.3.99.3 | W295_S160_k141_8_617 | -
FACOAL140: Fatty acid  CoA ligase  tetradecanoate | ATP + CoA + Tetradecanoate (n-C14:0) -> AMP + Diphosphate + Tetradecanoyl-CoA (n-C14:0CoA) | cytosol | - | W295_S160_k141_103_221 | -
ACOAD6: Acyl-CoA dehydrogenase (tetradecanoyl-CoA) | NAD+ + Tetradecanoyl-CoA (n-C14:0CoA) <-> H+ + NADH + Trans-Tetradec-2-enoyl-CoA | cytosol | 1.3.99.3 | W295_S160_k141_8_617 | -
HBCH | (S)-3-Hydroxybutanoyl-CoA + 4 H+ -> Crotonyl-CoA + H2O | cytosol | - | W295_S160_k141_139_26 or W295_S160_k141_8_614 | -
HBRCH: R hydroxy acyl CoA thioesterase  C40 | (R)-3-Hydroxybutyryl-CoA + H2O -> (R)-3-Hydroxybutanoate + CoA + H+ | cytosol | - | W295_S160_k141_89_220 | -

Genes: W295_S160_k141_8_617, W295_S160_k141_103_221, W295_S160_k141_139_26, W295_S160_k141_8_614, W295_S160_k141_89_220